One subsystem of 525283.9 (emmamglass/Bacterial_Pathogens_GENRE_Database), a genome-scale metabolic model of Fusobacterium nucleatum subsp. nucleatum ATCC 23726: 7 reactions and 7 genes.
The model file names no subsystems; reactions are grouped by the subsystem or pathway that their identifiers have in BiGG, VMH, KEGG or MetaCyc, so a group may be only a fragment of its pathway.
Identifiers like fnu:FN0849 are KEGG genes, often of other species, which seem to stand in for this genome's matching genes.

reaction | equation | compartment | EC | gene rule | PMID
6-Carboxyhexanoyl-Coa:L-Alanine C-Carboxyhexanoyltransferase (Decarboxylating) | Pimeloyl-CoA + L-Alanine + H+ ⇌ 8-Amino-7-oxononanoate + CoA + CO2 | cytosol | 2.3.1.47 | fnu:FN0849 | -
7,8-diaminonanoate transaminase | S-Adenosyl-L-methionine + 8-Amino-7-oxononanoate ⇌ S-Adenosyl-4-methylthio-2-oxobutanoate + 7-8-Diaminononanoate | cytosol | 2.6.1.62 | fnu:FN1002 | -
7,8-Diaminononanoate:carbon-dioxide cyclo-ligase | 7-8-Diaminononanoate + ATP + CO2 → Dethiobiotin + ADP + Phosphate + 3 H+ | cytosol | 6.3.3.3 | fnu:FN1001 | -
Pimelyl-[Acyl-Carrier Protein] Methyl Ester Hydrolase | O-[S-(6-methoxycarbonylhexanoyl)pantetheine-4'-phosphoryl]-L-serine(1-) residue + H2O ⇌ 7-Hydroxy-7-oxoheptanoyl-[acyl-carrier protein] + Methanol | cytosol | 3.1.1.85 | fnu:FN0850 | -
S-Adenosyl-L-Methionine:Malonyl-Coa O-Methyltransferase | S-Adenosyl-L-methionine + Malonyl-CoA ⇌ Malonyl-CoA methyl ester + S-Adenosyl-homocysteine | cytosol | 2.1.1.197 | fnt:HMPREF0405_00914 or cbn:CbC4_0593 | -
Biotin:CoA ligase (AMP-forming) | BIOT + ATP → Biotinyl-5-AMP + PPi | cytosol | 6.2.1.11, 6.3.4.10, 6.3.4.11 | fhw:RN87_03530 | -
Biotinyl-5'-AMP:apo-[carboxylase] ligase (AMP-forming) | Apo-[carboxylase] + Biotinyl-5-AMP ⇌ AMP + 2 H+ + Holo-[carboxylase] | cytosol | 6.3.4.10, 6.3.4.11, 6.3.4.15 | fhw:RN87_03530 | -

Subsystem: Biotin metabolism